Inositol phosphate metabolism in Actinomyces naeslundii str Howell 279
Subsystem of AGORA2 Actinomyces naeslundii str Howell 279, a genome-scale metabolic model of Actinomyces naeslundii str Howell 279, version 2.01. It holds 10 reactions and 11 genes.

1. Myo-Inositol 1-Phosphatase, EC 3.1.3.25
   Water + 1D-myo-inositol 1-phosphate(2-) => myo-inositol + hydrogenphosphate  (cytosol)
   Genes: g.24325.CDS.435
   Rhea 27673; KEGG R01185; MetaNetX MNXR101570

2. inositol 2 dehydrogenase, EC 1.1.1.18
   myo-inositol + Nicotinamide adenine dinucleotide => 2-Inosose + proton + Nicotinamide adenine dinucleotide - reduced  (cytosol)
   Genes: g.24325.CDS.2017 or g.24325.CDS.2308 or g.24325.CDS.2088 or g.24325.CDS.148
   MetaNetX MNXR3109

3. 2-Inosose dehydratase, EC 4.2.1.44
   2-Inosose => D-2,3-Diketo 4-deoxy-epi-inositol + Water  (cytosol)
   Genes: g.24325.CDS.2205 or g.24325.CDS.758
   MetaNetX MNXR73960

4. D-2,3-Diketo 4-deoxy-epi-inositol dehydratase, EC 3.7.1
   D-2,3-Diketo 4-deoxy-epi-inositol + Water => 2-deoxy-5-keto-D-gluconic acid + proton  (cytosol)
   Genes: g.24325.CDS.491
   MetaNetX MNXR87216

5. 5-deoxy-glucuronate isomerase (EC 5.3.1.-), EC 5.3.1.30
   5-Deoxy glucuronic acid <=> 2-deoxy-5-keto-D-gluconic acid  (cytosol)
   Genes: g.24325.CDS.2629
   MetaNetX MNXR18179

6. 2-Deoxy-5-Keto-D-gluconate kinase, EC 2.7.1.92
   ATP + 2-deoxy-5-keto-D-gluconic acid => ADP + 6-phosphonato-5-dehydro-2-deoxy-D-gluconate(3-) + proton  (cytosol)
   Genes: g.24325.CDS.2629 and g.24325.CDS.2411
   MetaNetX MNXR8291

7. 2-Deoxy-5-keto-D-gluconate 6-phosphate aldolase, EC 4.1.2.29
   6-phosphonato-5-dehydro-2-deoxy-D-gluconate(3-) => Dihydroxyacetone phosphate + 3-oxopropanoate  (cytosol)
   Genes: g.24325.CDS.2144
   MetaNetX MNXR7164

8. D-2,3-Dikety 4-deoxy-epi-inisitol dehydratase, EC 3.7.1.22
   D-2,3-Diketo 4-deoxy-epi-inositol + Water => 5-Deoxy glucuronic acid + proton  (cytosol)
   Genes: g.24325.CDS.491
   MetaNetX MNXR75503

9. Myo-Inositol 3-Phosphatase, EC 3.1.3.25
   Water + 1D-myo-inositol 3-phosphate(2-) => myo-inositol + hydrogenphosphate  (cytosol)
   Genes: g.24325.CDS.435
   Rhea 30742; KEGG R01187; MetaNetX MNXR101574

10. Myo-Inositol 4-Phosphatase, EC 3.1.3.25
   Water + 1D-myo-inositol 4-phosphate(2-) => myo-inositol + hydrogenphosphate  (cytosol)
   Genes: g.24325.CDS.435
   Rhea 30738; KEGG R01186; MetaNetX MNXR101579